De Novo Triacylglycerol Biosynthesis TG(14:0/16:0/18:2(9Z,12Z)) (SMP0072741, PW073757)

Organism: Bos taurus
Category: Metabolic

Reactions and transport:
1. NADH + Dihydroxyacetone phosphate + Hydrogen Ion => NAD + Glycerol 3-phosphate; catalyst: Glycerol-3-phosphate dehydrogenase [NAD(+)], cytoplasmic (GPD1)
2. Tetradecanoyl-CoA + Glycerol 3-phosphate => Coenzyme A + LPA(14:0/0:0); catalyst: Dihydroxyacetone phosphate acyltransferase (GNPAT)
3. Transport: LPA(14:0/0:0) [Mitochondrial Outer Membrane] => LPA(14:0/0:0) [Endoplasmic Reticulum Membrane]
4. Palmityl-CoA + LPA(14:0/0:0) => Coenzyme A + PA(14:0/16:0); catalyst: 1-acyl-sn-glycerol-3-phosphate acyltransferase alpha (AGPAT1)
5. Water + PA(14:0/16:0) => DG(14:0/16:0/0:0) + Phosphate; catalyst: Lipin 1 (LPIN1)
6. Linoleoyl-CoA + DG(14:0/16:0/0:0) => Coenzyme A + TG(14:0/16:0/18:2(9Z,12Z)); catalyst: Diacylglycerol O-acyltransferase 1 (DGAT1)

Linked pathways:
Glycolysis via Dihydroxyacetone phosphate

Proteins:
Glycerol-3-phosphate dehydrogenase [NAD(+)], cytoplasmic (GPD1, Q5EA88); Dihydroxyacetone phosphate acyltransferase (GNPAT, A4IF87); Lipin 1 (LPIN1, E1BPE8); Diacylglycerol O-acyltransferase 1 (DGAT1, Q8MK44); 1-acyl-sn-glycerol-3-phosphate acyltransferase alpha (AGPAT1, Q95JH2)

Metabolites:
Coenzyme A; DG(14:0/16:0/0:0); Dihydroxyacetone phosphate; Glycerol 3-phosphate; Hydrogen Ion; LPA(14:0/0:0); Linoleoyl-CoA; NAD; NADH; PA(14:0/16:0); Palmityl-CoA; Phosphate; TG(14:0/16:0/18:2(9Z,12Z)); Tetradecanoyl-CoA; Water

Description:
A triglyceride (TG, triacylglycerol, TAG, or triacylglyceride) is an ester derived from glycerol and three fatty acids. Triglycerides are the main constituents of body fat in humans and other animals, as well as vegetable fat. They are also present in the blood to enable the bidirectional transference of adipose fat and blood glucose from the liver, and are a major component of human skin oils (Wikipedia). De novo biosynthesis of triglycerides is also known as the phosphatidic acid pathway, and it is mainly associated with the liver and adipose tissue. All membrane-localized enzymes are coloured dark green in the image. First, dihydroxyacetone phosphate (or glycerone phosphate) from glycolysis is used by the cytosolic enzyme glycerol-3-phosphate dehydrogenase [NAD(+)] to synthesize sn-glycerol 3-phosphate. Second, the mitochondrial outer membrane enzyme glycerol-3-phosphate acyltransferase esterifies an acyl-group to the sn-1 position of sn-glycerol 3-phosphate to form 1-acyl-sn-glycerol 3-phosphate (lysophosphatidic acid or LPA). The next three steps are localized to the endoplasmic reticulum membrane. The enzyme 1-acyl-sn-glycerol-3-phosphate acyltransferase converts LPA into phosphatidic acid (1,2-diacyl-sn-glycerol 3-phosphate) by esterifying an acyl-group to the sn-2 position of the glycerol backbone. Next, magnesium-dependent phosphatidate phosphatase catalyzes the conversion of phosphatidic acid into diacylglycerol. Last, the enzyme diacylglycerol O-acyltransferase synthesizes triacylglycerol from diacylglycerol and a fatty acyl-CoA.